One subsystem of Path2Models BMID000000141948, a genome-scale metabolic model of Methylovorus sp. (strain SIP3-4): 44 reactions and 56 genes.
The model assigns no subsystems; reactions are grouped by the KEGG pathway of their KEGG reaction, so a group may be only a fragment of its pathway. Arrows are two-way because the pipeline did not curate directions.

reaction | equation | compartment | EC | gene rule | PMID
protoheme IX farnesyltransferase | H2O + heme b + Farnesyl diphosphate <=> diphosphate(3-) + ferroheme o | intracellular | 2.5.1.- | Msip34_1207 or MetaCyc_GHXQ_1239_MONOMER | -
R07412 | ferroheme o <=> heme a | intracellular | - | Msip34_1208 | -
L-glutamate:tRNA(Glu) ligase (AMP-forming) | ATP + L-glutamate + tRNA(Glu) <=> diphosphate(3-) + AMP + L-glutamyl-tRNA(Glu) | intracellular | 6.1.1.17, 6.1.1.24 | Msip34_1693 or MetaCyc_GHXQ_1735_MONOMER or MetaCyc_GHXQ_1174_MONOMER | -
L-glutamate-semialdehyde: NADP+ oxidoreductase(L-glutamyl-tRNA(Glu)-forming) | H(+) + NADPH + L-glutamyl-tRNA(Glu) <=> (S)-4-amino-5-oxopentanoic acid zwitterion + NADP(+) + tRNA(Glu) | intracellular | 1.2.1.70 | Msip34_2517 or MetaCyc_GHXQ_2572_MONOMER | -
(S)-4-Amino-5-oxopentanoate 4,5-aminomutase | 5-aminolevulinate <=> (S)-4-amino-5-oxopentanoic acid zwitterion | intracellular | 5.4.3.8 | Msip34_2802 or MetaCyc_GHXQ_2858_MONOMER | -
magnesium-protoporphyrin-IX 13-monomethyl ester,NADPH:oxygen oxidoreductase (hydroxylating) | H2O + NADP(+) + 131-hydroxy-magnesium-protoporphyrin IX 13-monomethyl ester <=> H(+) + dioxygen + NADPH + magnesium-protoporphyrin IX 13-monomethyl ester | intracellular | 1.14.13.81 | - | -
S-adenosyl-L-methionine:magnesium-protoporphyrin-IX O-methyltransferase | S-adenosyl-L-homocysteine + magnesium-protoporphyrin IX 13-monomethyl ester <=> S-adenosyl-L-methionine + Mg-protoporphyrin | intracellular | 2.1.1.11 | - | -
coproporphyrinogen-III:S-adenosyl-L-methionine oxidoreductase(decarboxylating) | 2 CO(2) + 2 5'-deoxyadenosine + protoporphyrinogen(2-) + 2 L-methionine zwitterion <=> 2 S-adenosyl-L-methionine + coproporphyrinogen III(4-) | intracellular | 1.3.99.22 | Msip34_0044 or Msip34_0828 or Msip34_0378 or MetaCyc_GHXQ_44_MONOMER or MetaCyc_GHXQ_853_MONOMER | -
S-adenosyl-L-methionine:uroporphyrin-III C-methyltransferase | H(+) + 2 S-adenosyl-L-homocysteine + dihydrosirohydrochlorin <=> 2 S-adenosyl-L-methionine + uroporphyrinogen III(8-) | intracellular | 2.1.1.107 | Msip34_0032 or Msip34_0349 or Msip34_2114 | -
S-adenosyl-L-methionine:precorrin-4 C11 methyltransferase | H(+) + precorrin-5(8-) + S-adenosyl-L-homocysteine <=> precorrin-4(8-) + S-adenosyl-L-methionine | intracellular | 2.1.1.133 | MetaCyc_GHXQ_2160_MONOMER | -
Uroporphyrinogen-III carboxy-lyase | 4 H(+) + uroporphyrinogen III(8-) <=> 4 CO(2) + coproporphyrinogen III(4-) | intracellular | 4.1.1.37 | Msip34_2805 or MetaCyc_GHXQ_2861_MONOMER | -
Coproporphyrinogen:oxygen oxidoreductase(decarboxylating) | 2 H(+) + dioxygen + coproporphyrinogen III(4-) <=> 2 CO(2) + 2 H2O + protoporphyrinogen(2-) | intracellular | 1.3.3.3 | Msip34_0378 or Msip34_0044 or Msip34_0828 or MetaCyc_GHXQ_391_MONOMER | -
Uroporphyrinogen I carboxy-lyase | 4 H(+) + uroporphyrinogen I <=> 4 CO(2) + coproporphyrinogen I | intracellular | 4.1.1.37 | Msip34_2805 or MetaCyc_GHXQ_2861_MONOMER | -
L-threonine-O-3-phosphate carboxy-lyase | H(+) + O-phosphonato-L-threonine(2-) <=> CO(2) + (R)-1-ammoniopropan-2-yl phosphate(1-) | intracellular | 4.1.1.81 | MetaCyc_GHXQ_149_MONOMER | -
adenosylcobyric acid:(R)-1-aminopropan-2-yl phosphate ligase | H(+) + ADP + adenosylcobinamide phosphate(1-) + phosphate <=> (R)-1-ammoniopropan-2-yl phosphate(1-) + ATP + adenosylcobyrate | intracellular | 6.3.1.10 | Msip34_0140 or Msip34_0141 or Msip34_2603 or MetaCyc_GHXQ_150_MONOMER | -
R05225 | 4 H(+) + 4 ADP + adenosylcobyrate + 4 L-glutamate + 4 phosphate <=> adenosylcob(III)yrinate a,c-diamide + 4 H2O + 4 ATP + 4 L-glutamine zwitterion | intracellular | 6.3.5.10 | Msip34_0142 or MetaCyc_GHXQ_151_MONOMER | -
ATP:cob(I)yrinic acid-a,c-diamide Cobeta-adenosyltransferase | H(+) + ATP + Cob(I)yrinate a,c diamide <=> adenosylcob(III)yrinate a,c-diamide + triphosphate(4-) | intracellular | 2.5.1.17 | Msip34_0152 or Msip34_2147 | -
ATP:cobinamide Cobeta-adenosyltransferase | H(+) + cob(I)inamide + ATP <=> triphosphate(4-) + adenosylcobinamide | intracellular | 2.5.1.17 | Msip34_0152 or Msip34_2147 or MetaCyc_GHXQ_2193_MONOMER or MetaCyc_GHXQ_161_MONOMER | -
R05221 | H(+) + ADP + adenosylcobinamide phosphate(1-) <=> ATP + adenosylcobinamide | intracellular | 2.7.1.156 | Msip34_0144 | -
R06558 | H(+) + GTP + adenosylcobinamide <=> H(+) + GDP(2-) + adenosylcobinamide phosphate(1-) | intracellular | 2.7.1.156 | Msip34_0144 | -
R05222 | H(+) + GTP + adenosylcobinamide phosphate(1-) <=> diphosphate(3-) + adenosylcobinamide-GDP | intracellular | 2.7.7.62 | Msip34_0144 or MetaCyc_GHXQ_153_MONOMER | -
R05223 | H(+) + GMP(3-) + adenosylcobalamin <=> adenosylcobinamide-GDP + alpha-ribazole | intracellular | 2.7.8.26 | Msip34_0136 or MetaCyc_GHXQ_145_MONOMER | -
R04594 | alpha-ribazole + phosphate <=> alpha-ribazole 5'-phosphate(2-) + H2O | intracellular | 3.1.3.73 | Msip34_0137 or MetaCyc_GHXQ_146_MONOMER | -
Nicotinate-nucleotide:dimethylbenzimidazole phospho-D-ribosyltransferase | H(+) + alpha-ribazole 5'-phosphate(2-) + nicotinate <=> 5,6-dimethylbenzimidazole + nicotinate beta-D-ribonucleotide | intracellular | 2.4.2.21 | Msip34_0135 or MetaCyc_GHXQ_144_MONOMER | -
adenosylcobyric acid:(R)-1-aminopropan-2-ol ligase (ADP-forming) | H(+) + adenosylcobinamide + ADP + phosphate <=> (2R)-2-hydroxypropylammonium + ATP + adenosylcobyrate | intracellular | 6.3.1.10 | Msip34_0140 or Msip34_0141 or Msip34_2603 | -
adenosylcobinamide amidohydrolase | H2O + adenosylcobinamide <=> (2R)-2-hydroxypropylammonium + adenosylcobyrate | intracellular | 3.5.1.90 | Msip34_0140 or Msip34_0141 or Msip34_2603 | -
ATP:cob(I)alamin Co-beta-adenosyltransferase | H(+) + ATP + cob(I)alamin <=> triphosphate(4-) + adenosylcobalamin | intracellular | 2.5.1.17 | MetaCyc_GHXQ_2193_MONOMER or MetaCyc_GHXQ_161_MONOMER | -
R05224 | 2 H2O + 2 ATP + 2 L-glutamine zwitterion + hydrogenobyrinate <=> 2 H(+) + 2 ADP + 2 L-glutamate + 2 phosphate + hydrogenobyrinate a,c-diamide | intracellular | 6.3.5.9 | Msip34_0151 or MetaCyc_GHXQ_2940_MONOMER or MetaCyc_GHXQ_160_MONOMER or MetaCyc_GHXQ_665_MONOMER or MetaCyc_GHXQ_685_MONOMER or MetaCyc_GHXQ_2880_MONOMER | -
cobyrinate:L-glutamine amido-ligase (ADP-forming) | 2 H(+) + 2 ADP + 2 L-glutamate + 2 phosphate + cob(II)yrinic acid a,c diamide(4-) <=> cob(II)yrinate(6-) + 2 H2O + 2 ATP + 2 L-glutamine zwitterion | intracellular | 6.3.5.11 | Msip34_0151 | -
hydrogenobyrinic-acid-a,c-diamide:cobalt cobalt-ligase (ADP-forming) | H2O + ATP + Co(2+) + hydrogenobyrinate a,c-diamide <=> 3 H(+) + ADP + phosphate + cob(II)yrinic acid a,c diamide(4-) | intracellular | 6.6.1.2 | Msip34_0150 or MetaCyc_GHXQ_159_MONOMER | -
protoporphyrinogen-IX:oxygen oxidoreductase | 3 hydrogen peroxide + Protoporphyrin <=> protoporphyrinogen(2-) + 3 dioxygen | intracellular | 1.3.3.4 | - | -
magnesium-protoporphyrin-IX 13-monomethyl ester,NADPH:oxygen oxidoreductase (hydroxylating) | 2 H2O + NADP(+) + 131-oxo-magnesium-protoporphyrin IX 13-monomethyl ester <=> H(+) + dioxygen + NADPH + 131-hydroxy-magnesium-protoporphyrin IX 13-monomethyl ester | intracellular | 1.14.13.81 | - | -
magnesium-protoporphyrin-IX 13-monomethyl ester,NADPH:oxygen oxidoreductase (hydroxylating) | 2 H2O + NADP(+) + divinyl protochlorophyllide a <=> H(+) + dioxygen + NADPH + 131-oxo-magnesium-protoporphyrin IX 13-monomethyl ester | intracellular | 1.14.13.81 | - | -
Hydroxymethylbilane hydro-lyase(cyclizing) | H2O + uroporphyrinogen III(8-) <=> preuroporphyrinogen(8-) | intracellular | 4.2.1.75 | Msip34_0033 | -
porphobilinogen:(4-[2-carboxyethyl]-3-[carboxymethyl]pyrrol-2-yl)methyltransferase (hydrolysing) | H2O + 4 porphobilinogen(1-) <=> 4 NH4(+) + preuroporphyrinogen(8-) | intracellular | 2.5.1.61, 4.2.1.24, 4.3.1.8 | Msip34_0034 | -
Magnesium-protoporphyrin IX chelatase | H2O + ATP + Mg(2+) + Protoporphyrin <=> 3 H(+) + ADP + phosphate + Mg-protoporphyrin | intracellular | 6.6.1.1 | MetaCyc_GHXQ_2641_MONOMER or MetaCyc_GHXQ_159_MONOMER | -
Chlorophyllide-a:NADP+ 7,8-oxidoreductase | H(+) + NADPH + monovinyl protochlorophyllide a <=> NADP(+) + chlorophyllide a | intracellular | 1.3.1.33 | - | -
ATP-dependent ferredoxin:protochlorophyllide-a 7,8-oxidoreductase | reduced ferredoxin + 2 ATP + chlorophyllide a <=> oxidized ferredoxin + 2 ADP + 2 phosphate + monovinyl protochlorophyllide a | intracellular | 1.3.7.7 | - | -
chlorophyllide-a:NADP+ oxidoreductase | H(+) + NADPH + divinyl protochlorophyllide a <=> NADP(+) + monovinyl protochlorophyllide a | intracellular | 1.3.1.33, 1.3.1.75 | - | -
protoheme ferro-lyase (protoporphyrin-forming) | 2 H(+) + heme b <=> Fe(2+) + Protoporphyrin | intracellular | 4.99.1.1 | Msip34_1887 or MetaCyc_GHXQ_1930_MONOMER | -
S-Adenosyl-L-methionine:uroporphyrin-III C-methyltransferase | H(+) + 2 H(+) + siroheme <=> Fe(2+) + sirohydrochlorin | intracellular | 4.99.1.4 | Msip34_2114 | -
S-Adenosyl-L-methionine:uroporphyrin-III C-methyltransferase | H(+) + NADH(2-) + sirohydrochlorin <=> NAD(+) + dihydrosirohydrochlorin | intracellular | 1.3.1.76, 2.1.1.107 | Msip34_2114 | -
5-aminolevulinate hydro-lyase (adding 5-aminolevulinate and cyclizing; porphobilinogen-forming) | H(+) + 2 H2O + porphobilinogen(1-) <=> 2 5-aminolevulinate | intracellular | 4.2.1.24 | Msip34_2509 or MetaCyc_GHXQ_2564_MONOMER | -
Precorrin 8X 11,12-methylmutase | H(+) + precorrin-8X(7-) <=> hydrogenobyrinate | intracellular | 5.4.1.2 | - | -

Genes: Msip34_0044, Msip34_0828, Msip34_0378, MetaCyc_GHXQ_44_MONOMER, MetaCyc_GHXQ_853_MONOMER, MetaCyc_GHXQ_391_MONOMER, Msip34_1207, MetaCyc_GHXQ_1239_MONOMER, Msip34_1887, MetaCyc_GHXQ_1930_MONOMER, Msip34_2805, MetaCyc_GHXQ_2861_MONOMER, Msip34_0033, Msip34_0032, Msip34_0349, Msip34_2114, Msip34_0034, Msip34_2509, MetaCyc_GHXQ_2564_MONOMER, Msip34_2802, MetaCyc_GHXQ_2858_MONOMER, Msip34_2517, MetaCyc_GHXQ_2572_MONOMER, Msip34_1693, MetaCyc_GHXQ_1735_MONOMER, MetaCyc_GHXQ_1174_MONOMER, Msip34_0151, MetaCyc_GHXQ_2940_MONOMER, MetaCyc_GHXQ_160_MONOMER, MetaCyc_GHXQ_665_MONOMER, MetaCyc_GHXQ_685_MONOMER, MetaCyc_GHXQ_2880_MONOMER, Msip34_0150, MetaCyc_GHXQ_159_MONOMER, Msip34_0152, Msip34_2147, Msip34_0142, MetaCyc_GHXQ_151_MONOMER, MetaCyc_GHXQ_2193_MONOMER, MetaCyc_GHXQ_161_MONOMER, Msip34_0144, MetaCyc_GHXQ_153_MONOMER, Msip34_0136, MetaCyc_GHXQ_145_MONOMER, Msip34_0137, MetaCyc_GHXQ_146_MONOMER, Msip34_0135, MetaCyc_GHXQ_144_MONOMER, Msip34_1208, Msip34_0140, Msip34_0141, Msip34_2603, MetaCyc_GHXQ_150_MONOMER, MetaCyc_GHXQ_2160_MONOMER, MetaCyc_GHXQ_2641_MONOMER, MetaCyc_GHXQ_149_MONOMER

Subsystem: Porphyrin and chlorophyll metabolism